Path2Models BMID000000141040: Glutathione metabolism
Organism: Salinibacter ruber (strain DSM 13855 / M31)
11 reactions and 12 genes.
The model assigns no subsystems; reactions are grouped by the KEGG pathway of their KEGG reaction, so a group may be only a fragment of its pathway. Arrows are two-way because the pipeline did not curate directions.

- CO(2) + D-ribulose 5-phosphate(2-) + NADPH ⇌ 6-phosphonatooxy-D-gluconate + NADP(+) in the intracellular. 6-phospho-D-gluconate:NADP+ 2-oxidoreductase (decarboxylating) (EC 1.1.1.-, 1.1.1.44), encoded by SRU_0079 or MetaCyc_GCIK_2461_MONOMER.
- H(+) + 6-O-phosphono-D-glucono-1,5-lactone + NADPH ⇌ NADP(+) + beta-D-glucose 6-phosphate(2-) in the intracellular. D-glucose-6-phosphate:NADP+ 1-oxidoreductase (EC 1.1.1.49), encoded by SRU_0078 or MetaCyc_GCIK_3309_MONOMER.
- CO(2) + 2-oxoglutarate + NADPH ⇌ NADP(+) + isocitrate(3-) in the intracellular. Isocitrate:NADP+ oxidoreductase (decarboxylating) (EC 1.1.1.42), encoded by SRU_1973 or SRU_1677.
- H2O + R-S-Glutathione ⇌ H(+) + R-S-Cysteinylglycine + L-glutamate in the intracellular. (5-Glutamyl)-peptide:amino-acid 5-glutamyltransferase (EC 2.3.2.2), encoded by SRU_0895 or SRU_2660.
- H2O + glutathione ⇌ L-cysteinylglycine + L-glutamate in the intracellular. glutathione gamma-glutamylaminopeptidase (EC 2.3.2.2, 3.4.11.4, 3.4.19.13), encoded by SRU_0895 or SRU_2660.
- H(+) + an L-amino acid + glutathione ⇌ 5-L-glutamyl amino acid + L-cysteinylglycine in the intracellular. glutathione:L-amino-acid 5-glutamyltransferase (EC 2.3.2.2), encoded by SRU_0895 or SRU_2660 or MetaCyc_GCIK_2425_MONOMER or MetaCyc_GCIK_2426_MONOMER.
- H(+) + an L-amino acid + 5-oxo-L-prolinate ⇌ 5-L-glutamyl amino acid in the intracellular. (5-L-Glutamyl)-L-amino-acid 5-glutamyltransferase (cyclizing) (EC 2.3.2.4), no gene assigned.
- H2O + L-cysteinylglycine ⇌ glycine + L-cysteine zwitterion in the intracellular. L-cysteinylglycine dipeptidase (EC 3.4.11.1, 3.4.11.2, 3.4.11.23, 3.4.13.-, 3.4.13.18, 3.4.13.3), no gene assigned.
- H(+) + L-gamma-glutamyl-L-cysteinate(1-) + ADP + phosphate ⇌ ATP + L-cysteine zwitterion + L-glutamate in the intracellular. L-glutamate:L-cysteine gamma-ligase (ADP-forming) (EC 6.3.2.2), no gene assigned.
- 2 H2O + ATP + 5-oxo-L-prolinate ⇌ H(+) + ADP + L-glutamate + phosphate in the intracellular. 5-oxo-L-proline amidohydrolase (ATP-hydrolysing) (EC 3.5.2.9), encoded by MetaCyc_GCIK_2537_MONOMER.
- H(+) + glutathione + ADP + phosphate ⇌ glycine + ATP + L-gamma-glutamyl-L-cysteinate(1-) in the intracellular. gamma-L-glutamyl-L-cysteine:glycine ligase (ADP-forming) (EC 6.3.2.3), encoded by MetaCyc_GCIK_2994_MONOMER.